Nucleotide metabolism - Achromobacter denitrificans
KEGG pathway adt01232
Organism: Achromobacter denitrificans (Prokaryotes > Bacteria > Betaproteobacteria > Achromobacter)
Derived from the reference map by orthology, which does not show that the pathway is active here.
Class: Pathway map

Deoxyribonucleotide biosynthesis, ADP/GDP/CDP/UDP => dATP/dGTP/dCTP/dUTP (module M00053, complete in this genome):
(1) ADP => dADP. dADP + Thioredoxin disulfide + H2O <=> Thioredoxin + ADP (R02017, EC 1.17.4.1). Catalysed by ribonucleoside-diphosphate reductase alpha chain: APT56_03365, APT56_13850; ribonucleoside-diphosphate reductase beta chain: APT56_03360.
(2) dADP <=> dATP. ATP + dADP <=> ADP + dATP (R01137, EC 2.7.4.6). Catalysed by nucleoside-diphosphate kinase: APT56_09500.
(3) New starting compound: GDP => dGDP. dGDP + Thioredoxin disulfide + H2O <=> GDP + Thioredoxin (R02019, EC 1.17.4.1). Catalysed by ribonucleoside-diphosphate reductase alpha chain: APT56_03365, APT56_13850; ribonucleoside-diphosphate reductase beta chain: APT56_03360.
(4) dGDP <=> dGTP. ATP + dGDP <=> ADP + dGTP (R01857, EC 2.7.4.6). Catalysed by nucleoside-diphosphate kinase: APT56_09500.
(5) New starting compound: CDP => dCDP. dCDP + Thioredoxin disulfide + H2O <=> Thioredoxin + CDP (R02024, EC 1.17.4.1). Catalysed by ribonucleoside-diphosphate reductase alpha chain: APT56_03365, APT56_13850; ribonucleoside-diphosphate reductase beta chain: APT56_03360.
(6) dCDP <=> dCTP. ATP + dCDP <=> ADP + dCTP (R02326, EC 2.7.4.6). Catalysed by nucleoside-diphosphate kinase: APT56_09500.
(7) New starting compound: UDP <=> dUDP. dUDP + Thioredoxin disulfide + H2O <=> Thioredoxin + UDP (R02018, EC 1.17.4.1). Catalysed by ribonucleoside-diphosphate reductase alpha chain: APT56_03365, APT56_13850; ribonucleoside-diphosphate reductase beta chain: APT56_03360.
(8) dUDP <=> dUTP. ATP + dUDP <=> ADP + dUTP (R02331, EC 2.7.4.6). Catalysed by nucleoside-diphosphate kinase: APT56_09500.

Guanine ribonucleotide biosynthesis, IMP => GDP,GTP (module M00050, complete in this genome):
(1) IMP => Xanthosine 5'-phosphate. IMP + NAD+ + H2O <=> Xanthosine 5'-phosphate + NADH + H+ (R01130, EC 1.1.1.205). Catalysed by IMP dehydrogenase: APT56_16720.
(2) Xanthosine 5'-phosphate => GMP. ATP + Xanthosine 5'-phosphate + Ammonia <=> AMP + Diphosphate + GMP (R01230, EC 6.3.5.2). Catalysed by GMP synthase (glutamine-hydrolysing): APT56_12365, APT56_13555, guaA (APT56_16715). Alternatively: ATP + Xanthosine 5'-phosphate + L-Glutamine + H2O <=> AMP + Diphosphate + GMP + L-Glutamate (R01231, EC 6.3.5.2). Catalysed by GMP synthase (glutamine-hydrolysing): APT56_12365, APT56_13555, guaA.
(3) GMP <=> GDP. ATP + GMP <=> ADP + GDP (R00332, EC 2.7.4.8). Catalysed by guanylate kinase: APT56_14920.
(4) GDP <=> GTP. ATP + GDP <=> ADP + GTP (R00330, EC 2.7.4.6). Catalysed by nucleoside-diphosphate kinase: APT56_09500.

Pyrimidine ribonucleotide biosynthesis, UMP => UDP/UTP,CDP/CTP (module M00052, complete in this genome):
(1) UMP <=> UDP. ATP + UMP <=> ADP + UDP (R00158, EC 2.7.4.22). Catalysed by uridylate kinase: APT56_12250.
(2) UDP <=> UTP. ATP + UDP <=> ADP + UTP (R00156, EC 2.7.4.6). Catalysed by nucleoside-diphosphate kinase: APT56_09500.
(3) UTP => CTP. ATP + UTP + Ammonia <=> ADP + Orthophosphate + CTP (R00571, EC 6.3.4.2). Catalysed by CTP synthase: pyrG (APT56_07060). Alternatively: ATP + UTP + L-Glutamine + H2O <=> ADP + Orthophosphate + CTP + L-Glutamate (R00573, EC 6.3.4.2). Catalysed by CTP synthase: pyrG.
(4) CTP <=> CDP. ATP + CDP <=> ADP + CTP (R00570, EC 2.7.4.6). Catalysed by nucleoside-diphosphate kinase: APT56_09500.

Adenine ribonucleotide biosynthesis, IMP => ADP,ATP (module M00049, complete in this genome):
(1) IMP => N6-(1,2-Dicarboxyethyl)-AMP. GTP + IMP + L-Aspartate <=> GDP + Orthophosphate + N6-(1,2-Dicarboxyethyl)-AMP (R01135, EC 6.3.4.4). Catalysed by adenylosuccinate synthase: APT56_09570.
(2) N6-(1,2-Dicarboxyethyl)-AMP => AMP. N6-(1,2-Dicarboxyethyl)-AMP <=> Fumarate + AMP (R01083, EC 4.3.2.2). Catalysed by adenylosuccinate lyase: APT56_08495.
(3) AMP <=> ADP. ATP + AMP <=> 2 ADP (R00127, EC 2.7.4.3). Catalysed by adenylate kinase: APT56_18275.
(4) ADP <=> ATP. ATP + NDP <=> ADP + Nucleoside triphosphate (R00331, EC 2.7.4.6). Catalysed by nucleoside-diphosphate kinase: APT56_09500.

Pyrimidine deoxyribonucleotide biosynthesis, UDP => dTTP (module M00938, partly present):
(1) UDP <=> dUDP. Reaction R02018 (APT56_03365, APT56_13850, APT56_03360), as in step 7 of module M00053.
(2) dUDP <=> dUTP. Reaction R02331 (APT56_09500), as in step 8 of module M00053.
(3) dUTP => dUMP. Reaction R02100. No gene is listed for this step.
(4) dUMP => dTMP. dUMP + 5,10-Methylenetetrahydrofolate <=> Dihydrofolate + dTMP (R02101, EC 2.1.1.45). Catalysed by thymidylate synthase: thyA (APT56_24695).
(5) dTMP => dTDP. ATP + dTMP <=> ADP + dTDP (R02094, EC 2.7.4.9). Catalysed by dTMP kinase: APT56_12435.
(6) dTDP <=> dTTP. ATP + dTDP <=> ADP + dTTP (R02093, EC 2.7.4.6). Catalysed by nucleoside-diphosphate kinase: APT56_09500.

Adenine ribonucleotide degradation, AMP => Urate (module M00958, partly present):
(1) AMP => IMP. Reaction R00181. No gene is listed for this step.
(2) IMP => Inosine. IMP + H2O <=> Inosine + Orthophosphate (R01126, EC 3.1.3.5). Catalysed by 5'-nucleotidase: APT56_25810; 5'/3'-nucleotidase: APT56_15175; 5'-nucleotidase / UDP-sugar diphosphatase: APT56_01640.
(3) From the substrate of step 1: AMP => Adenosine. AMP + H2O <=> Adenosine + Orthophosphate (R00183, EC 3.1.3.5). Catalysed by 5'-nucleotidase: APT56_25810; 5'/3'-nucleotidase: APT56_15175; 5'-nucleotidase / UDP-sugar diphosphatase: APT56_01640.
(4) Adenosine => Inosine. Adenosine + H2O <=> Inosine + Ammonia (R01560, EC 3.5.4.4). Catalysed by purine-nucleoside/S-methyl-5'-thioadenosine phosphorylase / adenosine deaminase: APT56_07325.
(5) Inosine <=> Hypoxanthine. Inosine + Orthophosphate <=> Hypoxanthine + alpha-D-Ribose 1-phosphate (R01863, EC 2.4.2.1). Catalysed by purine-nucleoside/S-methyl-5'-thioadenosine phosphorylase / adenosine deaminase: APT56_07325.
(6) Hypoxanthine => Xanthine. Reaction R01768 or R01769. No gene is listed for this step.
(7) Xanthine => Urate. Reaction R02103 or R02107. No gene is listed for this step.

Guanine ribonucleotide degradation, GMP => Urate (module M00959, partly present):
(1) GMP => Guanosine. GMP + H2O <=> Guanosine + Orthophosphate (R01227, EC 3.1.3.5). Catalysed by 5'-nucleotidase: APT56_25810; 5'/3'-nucleotidase: APT56_15175; 5'-nucleotidase / UDP-sugar diphosphatase: APT56_01640.
(2) Guanosine <=> Guanine. Guanosine + Orthophosphate <=> Guanine + alpha-D-Ribose 1-phosphate (R02147, EC 2.4.2.1). Catalysed by purine-nucleoside/S-methyl-5'-thioadenosine phosphorylase / adenosine deaminase: APT56_07325.
(3) Guanine => Xanthine. Reaction R01676. No gene is listed for this step.
(4) Xanthine => Urate. Reaction R02103 or R02107. No gene is listed for this step.

Further reactions:
* AMP => Adenine. AMP + H2O <=> Adenine + D-Ribose 5-phosphate (R00182, EC 3.2.2.4). Catalysed by AMP nucleosidase: APT56_14880.
* Adenine <=> AMP. AMP + Diphosphate <=> Adenine + 5-Phospho-alpha-D-ribose 1-diphosphate (R00190, EC 2.4.2.7). Catalysed by adenine phosphoribosyltransferase: APT56_26595.
* Adenine => Hypoxanthine. Adenine + H2O <=> Hypoxanthine + Ammonia (R01244, EC 3.5.4.2). Catalysed by adenine deaminase: APT56_18770.
* dGTP => Deoxyguanosine. dGTP + H2O <=> Deoxyguanosine + Triphosphate (R01856, EC 3.1.5.1). Catalysed by dGTPase: APT56_27570.
* dGMP => Deoxyguanosine. dGMP + H2O <=> Deoxyguanosine + Orthophosphate (R01968, EC 3.1.3.5). Catalysed by 5'-nucleotidase: APT56_25810; 5'/3'-nucleotidase: APT56_15175; 5'-nucleotidase / UDP-sugar diphosphatase: APT56_01640.
* dGMP <=> dGDP. ATP + dGMP <=> ADP + dGDP (R02090, EC 2.7.4.8). Catalysed by guanylate kinase: APT56_14920.
* Cytosine => Uracil. Cytosine + H2O <=> Uracil + Ammonia (R00974, EC 3.5.4.1). Catalysed by cytosine/creatinine deaminase: APT56_00530.
* Uracil => UMP. UMP + Diphosphate <=> Uracil + 5-Phospho-alpha-D-ribose 1-diphosphate (R00966, EC 2.4.2.9). Catalysed by uracil phosphoribosyltransferase: upp (APT56_22695).
* UMP => Uridine. UMP + H2O <=> Uridine + Orthophosphate (R00963, EC 3.1.3.5). Catalysed by 5'-nucleotidase: APT56_25810; 5'/3'-nucleotidase: APT56_15175; 5'-nucleotidase / UDP-sugar diphosphatase: APT56_01640.
* CMP => Cytidine. CMP + H2O <=> Cytidine + Orthophosphate (R00511, EC 3.1.3.5). Catalysed by 5'-nucleotidase: APT56_25810; 5'/3'-nucleotidase: APT56_15175; 5'-nucleotidase / UDP-sugar diphosphatase: APT56_01640.
* CMP <=> CDP. ATP + CMP <=> ADP + CDP (R00512, EC 2.7.4.25). Catalysed by CMP/dCMP kinase: APT56_07565.
* dUMP => dUDP. ATP + dUMP <=> ADP + dUDP (R02098, EC 2.7.4.9). Catalysed by dTMP kinase: APT56_12435.
* dUMP => Deoxyuridine. dUMP + H2O <=> Deoxyuridine + Orthophosphate (R02102, EC 3.1.3.5). Catalysed by 5'-nucleotidase: APT56_25810; 5'/3'-nucleotidase: APT56_15175; 5'-nucleotidase / UDP-sugar diphosphatase: APT56_01640.
* dCMP => Deoxycytidine. dCMP + H2O <=> Deoxycytidine + Orthophosphate (R01664, EC 3.1.3.5). Catalysed by 5'-nucleotidase: APT56_25810; 5'/3'-nucleotidase: APT56_15175; 5'-nucleotidase / UDP-sugar diphosphatase: APT56_01640.
* dCMP <=> dCDP. ATP + dCMP <=> ADP + dCDP (R01665, EC 2.7.4.25). Catalysed by CMP/dCMP kinase: APT56_07565.
* dCTP => dUTP. dCTP + H2O <=> dUTP + Ammonia (R02325, EC 3.5.4.13). Catalysed by dCTP deaminase: dcd (APT56_24820).
* dTMP => Thymidine. dTMP + H2O <=> Thymidine + Orthophosphate (R01569, EC 3.1.3.5). Catalysed by 5'-nucleotidase: APT56_25810; 5'/3'-nucleotidase: APT56_15175; 5'-nucleotidase / UDP-sugar diphosphatase: APT56_01640.
* dTTP => dTMP. dTTP + H2O <=> dTMP + Diphosphate (R11323, EC 3.6.1.-). Catalysed by nucleoside triphosphate pyrophosphatase: APT56_09190.
* Adenosine <=> AMP. ATP + Adenosine <=> ADP + AMP (R00185, EC 2.7.1.20). Catalysed by adenosine kinase: APT56_03315.
* Adenosine <=> Adenine. Adenosine + Orthophosphate <=> Adenine + alpha-D-Ribose 1-phosphate (R01561, EC 2.4.2.1). Catalysed by purine-nucleoside/S-methyl-5'-thioadenosine phosphorylase / adenosine deaminase: APT56_07325.
* Xanthosine 5'-phosphate => Xanthosine. Xanthosine 5'-phosphate + H2O <=> Xanthosine + Orthophosphate (R02719, EC 3.1.3.5). Catalysed by 5'-nucleotidase: APT56_25810; 5'/3'-nucleotidase: APT56_15175; 5'-nucleotidase / UDP-sugar diphosphatase: APT56_01640.
* ATP => dATP. ATP + Formate <=> dATP + CO2 + H2O (R11634, EC 1.1.98.6). Catalysed by ribonucleoside-triphosphate reductase (formate): APT56_12835.
* GTP => dGTP. GTP + Formate <=> dGTP + CO2 + H2O (R11633, EC 1.1.98.6). Catalysed by ribonucleoside-triphosphate reductase (formate): APT56_12835.
* UTP => UMP. UTP + H2O <=> UMP + Diphosphate (R00662, EC 3.6.1.-). Catalysed by nucleoside triphosphate pyrophosphatase: APT56_09190; UTP pyrophosphatase: APT56_12210.
* UTP => dUTP. UTP + Formate <=> dUTP + CO2 + H2O (R11635, EC 1.1.98.6). Catalysed by ribonucleoside-triphosphate reductase (formate): APT56_12835.
* CTP => CMP. CTP + H2O <=> CMP + Diphosphate (R00515, EC 3.6.1.-). Catalysed by nucleoside triphosphate pyrophosphatase: APT56_09190.
* CTP => dCTP. CTP + Formate <=> dCTP + CO2 + H2O (R11636, EC 1.1.98.6). Catalysed by ribonucleoside-triphosphate reductase (formate): APT56_12835.
* XTP => Xanthosine 5'-phosphate. XTP + H2O <=> Xanthosine 5'-phosphate + Diphosphate (R02720, EC 3.6.1.66). Catalysed by XTP/dITP diphosphohydrolase: APT56_14830.
* dIDP <=> dITP. ATP + dIDP <=> ADP + dITP (R03530, EC 2.7.4.6). Catalysed by nucleoside-diphosphate kinase: APT56_09500.
* dITP => 2'-Deoxyinosine 5'-phosphate. dITP + H2O <=> 2'-Deoxyinosine 5'-phosphate + Diphosphate (R03531, EC 3.6.1.66). Catalysed by XTP/dITP diphosphohydrolase: APT56_14830.
* 2'-Deoxyinosine 5'-phosphate => Deoxyinosine. 2'-Deoxyinosine 5'-phosphate + H2O <=> Deoxyinosine + Orthophosphate (R12958, EC 3.1.3.5). Catalysed by 5'-nucleotidase: APT56_25810; 5'/3'-nucleotidase: APT56_15175; 5'-nucleotidase / UDP-sugar diphosphatase: APT56_01640.
* IDP <=> ITP. ATP + IDP <=> ADP + ITP (R00722, EC 2.7.4.6). Catalysed by nucleoside-diphosphate kinase: APT56_09500.
* dAMP <=> dADP. ATP + dAMP <=> ADP + dADP (R01547, EC 2.7.4.3). Catalysed by adenylate kinase: APT56_18275.
* dAMP => Deoxyadenosine. dAMP + H2O <=> Deoxyadenosine + Orthophosphate (R02088, EC 3.1.3.5). Catalysed by 5'-nucleotidase: APT56_25810; 5'/3'-nucleotidase: APT56_15175; 5'-nucleotidase / UDP-sugar diphosphatase: APT56_01640.

Modules complete in this genome:
* Adenine ribonucleotide biosynthesis, IMP => ADP,ATP (M00049)
* Guanine ribonucleotide biosynthesis, IMP => GDP,GTP (M00050)
* Pyrimidine ribonucleotide biosynthesis, UMP => UDP/UTP,CDP/CTP (M00052)
* Deoxyribonucleotide biosynthesis, ADP/GDP/CDP/UDP => dATP/dGTP/dCTP/dUTP (M00053)
